Polyketide sugar unit biosynthesis - Chryseobacterium sp. D764
KEGG pathway chrd00523
Organism: Chryseobacterium sp. D764 (Prokaryotes > Bacteria > Bacteroidota > Chryseobacterium)
Projected from a reference pathway through KEGG orthologs, so not all of it need apply to this organism.
Only part of this genome's gene assignments is listed here.
Class: Metabolism > Metabolism of terpenoids and polyketides

## dTDP-L-Rha biosynthesis, Glc-1P => dTDP-L-Rha (module M00793, complete in this genome)
1) D-Glucose 1-phosphate => dTDP-glucose. Reaction R02328.
2) dTDP-glucose => dTDP-4-oxo-6-deoxy-D-glucose. dTDP-glucose <=> dTDP-4-oxo-6-deoxy-D-glucose + H2O (R06513, EC 4.2.1.46). Catalysed by dTDP-glucose 4,6-dehydratase: rfbB (KYG33_16505).
3) dTDP-4-oxo-6-deoxy-D-glucose <=> dTDP-4-dehydro-beta-L-rhamnose (R06514, EC 5.1.3.13). Catalysed by dTDP-4-dehydrorhamnose 3,5-epimerase: rfbC (KYG33_09860).
4) dTDP-4-dehydro-beta-L-rhamnose => dTDP-L-rhamnose. dTDP-L-rhamnose + NADP+ <=> dTDP-4-dehydro-beta-L-rhamnose + NADPH + H+ (R02777, EC 1.1.1.133). Catalysed by dTDP-4-dehydrorhamnose reductase: rfbD (KYG33_12905).

## Modules complete in this genome
* dTDP-L-Rha biosynthesis, Glc-1P => dTDP-L-Rha (M00793)
